Pathway: 2-Oxocarboxylic acid metabolism - Synechococcus sp. CBW1002
KEGG pathway synz01210
Organism: Synechococcus sp. CBW1002 (Prokaryotes > Bacteria > Cyanobacteriota > Synechococcus)
Projected from a reference pathway through KEGG orthologs, so not all of it need apply to this organism.
Only part of this genome's gene assignments is listed here.
Class: Pathway map

Valine/isoleucine biosynthesis, pyruvate => valine / 2-oxobutanoate => isoleucine (module M00019, complete in this genome)
1. Pyruvate => (S)-2-Acetolactate. (S)-2-Acetolactate + CO2 <=> 2 Pyruvate (R00226, EC 2.2.1.6). Catalysed by acetolactate synthase I/II/III large subunit: ilvB (H8F24_00250), alsS (H8F24_13145); acetolactate synthase I/III small subunit: ilvN (H8F24_13330).
2. (S)-2-Acetolactate <=> 3-Hydroxy-3-methyl-2-oxobutanoic acid (R05071, EC 1.1.1.86). Catalysed by ketol-acid reductoisomerase: ilvC (H8F24_09970).
3. 3-Hydroxy-3-methyl-2-oxobutanoic acid => (R)-2,3-Dihydroxy-3-methylbutanoate. (R)-2,3-Dihydroxy-3-methylbutanoate + NADP+ <=> 3-Hydroxy-3-methyl-2-oxobutanoic acid + NADPH + H+ (R04440, EC 1.1.1.86). Catalysed by ketol-acid reductoisomerase: ilvC.
* Alternative to steps 2-3: (S)-2-Acetolactate => (R)-2,3-Dihydroxy-3-methylbutanoate. (R)-2,3-Dihydroxy-3-methylbutanoate + NADP+ <=> (S)-2-Acetolactate + NADPH + H+ (R04439, EC 1.1.1.86). Catalysed by ketol-acid reductoisomerase: ilvC.
4. (R)-2,3-Dihydroxy-3-methylbutanoate => 3-Methyl-2-oxobutanoic acid. (R)-2,3-Dihydroxy-3-methylbutanoate <=> 3-Methyl-2-oxobutanoic acid + H2O (R04441, EC 4.2.1.9). Catalysed by dihydroxy-acid dehydratase: ilvD (H8F24_15750).
5. 3-Methyl-2-oxobutanoic acid <=> L-Valine. Reaction R01214.
6. New starting compound: 2-Oxobutanoate => (S)-2-Aceto-2-hydroxybutanoate. Pyruvate + 2-Oxobutanoate <=> (S)-2-Aceto-2-hydroxybutanoate + CO2 (R08648, EC 2.2.1.6). Catalysed by acetolactate synthase I/II/III large subunit: ilvB, alsS; acetolactate synthase I/III small subunit: ilvN.
7. (S)-2-Aceto-2-hydroxybutanoate <=> (R)-3-Hydroxy-3-methyl-2-oxopentanoate (R05069, EC 1.1.1.86). Catalysed by ketol-acid reductoisomerase: ilvC.
8. (R)-3-Hydroxy-3-methyl-2-oxopentanoate => (R)-2,3-Dihydroxy-3-methylpentanoate. (R)-2,3-Dihydroxy-3-methylpentanoate + NADP+ <=> (R)-3-Hydroxy-3-methyl-2-oxopentanoate + NADPH + H+ (R05068, EC 1.1.1.86). Catalysed by ketol-acid reductoisomerase: ilvC.
9. (R)-2,3-Dihydroxy-3-methylpentanoate => (S)-3-Methyl-2-oxopentanoic acid. (R)-2,3-Dihydroxy-3-methylpentanoate <=> (S)-3-Methyl-2-oxopentanoic acid + H2O (R05070, EC 4.2.1.9). Catalysed by dihydroxy-acid dehydratase: ilvD.
10. (S)-3-Methyl-2-oxopentanoic acid <=> L-Isoleucine. Reaction R02199.

Citrate cycle, first carbon oxidation, oxaloacetate => 2-oxoglutarate (module M00010, complete in this genome)
1. Oxaloacetate + Acetyl-CoA => Citrate. Reaction R00351.
2. Citrate => Isocitrate. Citrate <=> cis-Aconitate + H2O (R01325, EC 4.2.1.3). Catalysed by aconitate hydratase 2 / 2-methylisocitrate dehydratase: acnB (H8F24_05590). Then: Isocitrate <=> cis-Aconitate + H2O (R01900, EC 4.2.1.3). Catalysed by aconitate hydratase 2 / 2-methylisocitrate dehydratase: acnB. Alternatively: Citrate <=> Isocitrate (R01324, EC 4.2.1.3). Catalysed by aconitate hydratase 2 / 2-methylisocitrate dehydratase: acnB.
3. Isocitrate => 2-Oxoglutarate. Reaction R01899 then R00268 or R00267 or R00709.

Leucine biosynthesis, 2-oxoisovalerate => 2-oxoisocaproate (module M00432, complete in this genome)
1. 3-Methyl-2-oxobutanoic acid + Acetyl-CoA => alpha-Isopropylmalate. Reaction R01213.
2. alpha-Isopropylmalate => (2R,3S)-3-Isopropylmalate. alpha-Isopropylmalate <=> 2-Isopropylmaleate + H2O (R03968, EC 4.2.1.33). Catalysed by 3-isopropylmalate/(R)-2-methylmalate dehydratase large subunit: leuC (H8F24_07670). Then: (2R,3S)-3-Isopropylmalate <=> 2-Isopropylmaleate + H2O (R04001, EC 4.2.1.33). Catalysed by 3-isopropylmalate/(R)-2-methylmalate dehydratase large subunit: leuC.
3. (2R,3S)-3-Isopropylmalate => 4-Methyl-2-oxopentanoate. (2R,3S)-3-Isopropylmalate + NAD+ <=> (2S)-2-Isopropyl-3-oxosuccinate + NADH + H+ (R04426, EC 1.1.1.85). Catalysed by 3-isopropylmalate dehydrogenase: leuB (H8F24_17165). Then: 4-Methyl-2-oxopentanoate + CO2 <=> (2S)-2-Isopropyl-3-oxosuccinate (R01652). Non-enzymatic.

Pyruvate oxidation, pyruvate => acetyl-CoA (module M00307, complete in this genome)
1. Pyruvate + Thiamin diphosphate => 2-(alpha-Hydroxyethyl)thiamine diphosphate. Pyruvate + Thiamin diphosphate <=> 2-(alpha-Hydroxyethyl)thiamine diphosphate + CO2 (R00014, EC 1.2.4.1, 2.2.1.6). Catalysed by pyruvate dehydrogenase E1 component subunit alpha: pdhA (H8F24_10440); acetolactate synthase I/II/III large subunit: ilvB, alsS; acetolactate synthase I/III small subunit: ilvN.
2. 2-(alpha-Hydroxyethyl)thiamine diphosphate + Enzyme N6-(lipoyl)lysine <=> [Dihydrolipoyllysine-residue acetyltransferase] S-acetyldihydrolipoyllysine + Thiamin diphosphate (R03270, EC 1.2.4.1). Catalysed by pyruvate dehydrogenase E1 component subunit alpha: pdhA.
3. [Dihydrolipoyllysine-residue acetyltransferase] S-acetyldihydrolipoyllysine => Acetyl-CoA + Enzyme N6-(dihydrolipoyl)lysine. Reaction R02569.
* Alternative to steps 1-3: Pyruvate => Acetyl-CoA. Pyruvate + CoA + NAD+ <=> Acetyl-CoA + CO2 + NADH + H+ (R00209, EC 1.2.1.104). Catalysed by pyruvate dehydrogenase E1 component subunit alpha: pdhA; dihydrolipoyl dehydrogenase: lpdA (H8F24_10115). Alternatively: 2 Reduced ferredoxin + Acetyl-CoA + CO2 + 2 H+ <=> 2 Oxidized ferredoxin + Pyruvate + CoA (R01196, EC 1.2.7.1). Catalysed by pyruvate-ferredoxin/flavodoxin oxidoreductase: nifJ (H8F24_10955). Alternatively: Pyruvate + CoA + Oxidized flavodoxin <=> Acetyl-CoA + CO2 + Reduced flavodoxin (R10866, EC 1.2.8.1). Catalysed by pyruvate-ferredoxin/flavodoxin oxidoreductase: nifJ.
4. Enzyme N6-(dihydrolipoyl)lysine => Enzyme N6-(lipoyl)lysine. Enzyme N6-(dihydrolipoyl)lysine + NAD+ <=> Enzyme N6-(lipoyl)lysine + NADH + H+ (R07618, EC 1.8.1.4). Catalysed by dihydrolipoyl dehydrogenase: lpdA.

Further reactions
* N-Acetyl-L-glutamate => N-Acetyl-L-glutamate 5-phosphate. ATP + N-Acetyl-L-glutamate <=> ADP + N-Acetyl-L-glutamate 5-phosphate (R02649, EC 2.7.2.8). Catalysed by acetylglutamate kinase: argB (H8F24_00410).
* N-Acetyl-L-glutamate 5-semialdehyde => N-Acetylornithine. N-Acetylornithine + 2-Oxoglutarate <=> N-Acetyl-L-glutamate 5-semialdehyde + L-Glutamate (R02283, EC 2.6.1.11). Catalysed by acetylornithine/N-succinyldiaminopimelate aminotransferase: H8F24_10085.
* (R)-2-Methylmalate => 2-Methylmaleate. (R)-2-Methylmalate <=> 2-Methylmaleate + H2O (R03896, EC 4.2.1.35). Catalysed by 3-isopropylmalate/(R)-2-methylmalate dehydratase large subunit: leuC.
* 2-Methylmaleate => D-erythro-3-Methylmalate. 2-Methylmaleate + H2O <=> D-erythro-3-Methylmalate (R03898, EC 4.2.1.35). Catalysed by 3-isopropylmalate/(R)-2-methylmalate dehydratase large subunit: leuC.
* D-erythro-3-Methylmalate => 2-Oxobutanoate. 2-Oxobutanoate + CO2 + NADH + H+ <=> D-erythro-3-Methylmalate + NAD+ (R00994, EC 1.1.1.85). Catalysed by 3-isopropylmalate dehydrogenase: leuB.
* L-Aspartate => 4-Phospho-L-aspartate. ATP + L-Aspartate <=> ADP + 4-Phospho-L-aspartate (R00480, EC 2.7.2.4). Catalysed by aspartate kinase: H8F24_06580.
* 2-Oxoglutarate => Succinyl-CoA. 2-Oxoglutarate + CoA + NAD+ <=> Succinyl-CoA + CO2 + NADH + H+ (R08549, EC 1.2.1.105). Catalysed by dihydrolipoyl dehydrogenase: lpdA.
* 2-Oxoadipate => Glutaryl-CoA. 2-Oxoadipate + CoA + NAD+ <=> Glutaryl-CoA + CO2 + NADH + H+ (R01933, EC 1.2.1.-). Catalysed by dihydrolipoyl dehydrogenase: lpdA.
* (S)-2-Acetolactate => (R)-Acetoin. (S)-2-Acetolactate <=> (R)-Acetoin + CO2 (R02948, EC 4.1.1.5). Catalysed by acetolactate decarboxylase: budA (H8F24_13140).
* 3-Methyl-2-oxobutanoic acid => 2-Methylpropanoyl-CoA. 3-Methyl-2-oxobutanoic acid + CoA + NAD+ <=> 2-Methylpropanoyl-CoA + CO2 + NADH + H+ (R01210, EC 1.2.1.25). Catalysed by dihydrolipoyl dehydrogenase: lpdA.
* (S)-3-Methyl-2-oxopentanoic acid => (S)-2-Methylbutanoyl-CoA. (S)-3-Methyl-2-oxopentanoic acid + CoA + NAD+ <=> (S)-2-Methylbutanoyl-CoA + CO2 + NADH + H+ (R03171, EC 1.2.1.25). Catalysed by dihydrolipoyl dehydrogenase: lpdA.
* alpha-Isopropylmalate => (2R,3S)-3-Isopropylmalate. (2R,3S)-3-Isopropylmalate <=> alpha-Isopropylmalate (R10170, EC 4.2.1.33). Catalysed by 3-isopropylmalate/(R)-2-methylmalate dehydratase large subunit: leuC.
* (2R,3S)-3-Isopropylmalate => 4-Methyl-2-oxopentanoate. (2R,3S)-3-Isopropylmalate + NAD+ <=> 4-Methyl-2-oxopentanoate + CO2 + NADH + H+ (R10052, EC 1.1.1.85). Catalysed by 3-isopropylmalate dehydrogenase: leuB.
* 4-Methyl-2-oxopentanoate => 3-Methylbutanoyl-CoA. 4-Methyl-2-oxopentanoate + CoA + NAD+ <=> 3-Methylbutanoyl-CoA + CO2 + NADH + H+ (R01651, EC 1.2.1.25). Catalysed by dihydrolipoyl dehydrogenase: lpdA.
* L-Alanine <=> Pyruvate. L-Alanine + Glyoxylate <=> Pyruvate + Glycine (R00369, EC 2.6.1.44). Catalysed by alanine-glyoxylate transaminase / serine-glyoxylate transaminase / serine-pyruvate transaminase: H8F24_15545.
* 2-(2'-Methylthio)ethylmalic acid <=> 3-(2'-Methylthio)ethylmalic acid (R08620, EC 4.2.1.170). Catalysed by 3-isopropylmalate/(R)-2-methylmalate dehydratase large subunit: leuC.
* 2-(3'-Methylthio)propylmalic acid <=> 3-(3'-Methylthio)propylmalic acid (R08624, EC 4.2.1.170). Catalysed by 3-isopropylmalate/(R)-2-methylmalate dehydratase large subunit: leuC.
* 2-(4'-Methylthio)butylmalic acid <=> 3-(4'-Methylthio)butylmalic acid (R08628, EC 4.2.1.170). Catalysed by 3-isopropylmalate/(R)-2-methylmalate dehydratase large subunit: leuC.
* 2-(5'-Methylthio)pentylmalic acid <=> 3-(5'-Methylthio)pentylmalic acid (R08634, EC 4.2.1.170). Catalysed by 3-isopropylmalate/(R)-2-methylmalate dehydratase large subunit: leuC.
* 2-(6'-Methylthio)hexylmalic acid <=> 3-(6'-Methylthio)hexylmalic acid (R08641, EC 4.2.1.170). Catalysed by 3-isopropylmalate/(R)-2-methylmalate dehydratase large subunit: leuC.
* 2-(7'-Methylthio)heptylmalic acid <=> 3-(7'-Methylthio)heptylmalic acid (R08645, EC 4.2.1.170). Catalysed by 3-isopropylmalate/(R)-2-methylmalate dehydratase large subunit: leuC.

Modules complete in this genome
* Valine/isoleucine biosynthesis, pyruvate => valine / 2-oxobutanoate => isoleucine (M00019)
* Ornithine biosynthesis, glutamate => ornithine (M00028)
* Citrate cycle, first carbon oxidation, oxaloacetate => 2-oxoglutarate (M00010)
* Leucine biosynthesis, 2-oxoisovalerate => 2-oxoisocaproate (M00432)
* Pyruvate oxidation, pyruvate => acetyl-CoA (M00307)
